Keratan sulfate degradation in Mus musculus (part 2 of 2)
Subsystem of Mus musculus (SchroederLabWSU/ecMMU1868-TPS), a genome-scale metabolic model of Mus musculus. It holds 157 reactions and 11 genes.

- Water [lysosome] + Keratan Sulfate I, Degradation Product 19 [lysosome] + 6.32164 prot_Q3THQ0 [cytoplasm] → N-Acetyl-D-Glucosamine [lysosome] + Keratan Sulfate I, Degradation Product 20 [lysosome]. Beta-N-acetylhexosaminidase, lysosomal, encoded by Hexa. MetaNetX MNXR101813.
- Water [lysosome] + Keratan Sulfate I, Degradation Product 19 [lysosome] + 6.38221 prot_Q3TXR9 [cytoplasm] → N-Acetyl-D-Glucosamine [lysosome] + Keratan Sulfate I, Degradation Product 20 [lysosome]. Beta-N-acetylhexosaminidase, lysosomal, encoded by Hexb. MetaNetX MNXR101813.
- Proton [lysosome] + Keratan Sulfate I, Degradation Product 22 [lysosome] + 0.292524 prot_A0A1W2P6W9 [cytoplasm] + Sulfate [lysosome] → Water [lysosome] + Keratan Sulfate I, Degradation Product 21 [lysosome]. N-acetylglucosamine-6-sulfatase, lysosomal (reversible), encoded by Gns. MetaNetX MNXR104215.
- Water [lysosome] + Keratan Sulfate I, Degradation Product 21 [lysosome] + 0.292524 prot_A0A1W2P6W9 [cytoplasm] → Proton [lysosome] + Keratan Sulfate I, Degradation Product 22 [lysosome] + Sulfate [lysosome]. N-acetylglucosamine-6-sulfatase, lysosomal, encoded by Gns. MetaNetX MNXR104215.
- Water [lysosome] + Keratan Sulfate I, Degradation Product 22 [lysosome] + 6.32164 prot_Q3THQ0 [cytoplasm] + 6.38221 prot_Q3TXR9 [cytoplasm] → N-Acetyl-D-Glucosamine [lysosome] + Keratan Sulfate I, Degradation Product 23 [lysosome]. Beta-N-acetylhexosaminidase, lysosomal, encoded by Hexa and Hexb. MetaNetX MNXR101814.
- Water [lysosome] + Keratan Sulfate I, Degradation Product 22 [lysosome] + 6.32164 prot_Q3THQ0 [cytoplasm] → N-Acetyl-D-Glucosamine [lysosome] + Keratan Sulfate I, Degradation Product 23 [lysosome]. Beta-N-acetylhexosaminidase, lysosomal, encoded by Hexa. MetaNetX MNXR101814.
- Water [lysosome] + Keratan Sulfate I, Degradation Product 22 [lysosome] + 6.38221 prot_Q3TXR9 [cytoplasm] → N-Acetyl-D-Glucosamine [lysosome] + Keratan Sulfate I, Degradation Product 23 [lysosome]. Beta-N-acetylhexosaminidase, lysosomal, encoded by Hexb. MetaNetX MNXR101814.
- Proton [lysosome] + Keratan Sulfate I, Degradation Product 25 [lysosome] + 0.292524 prot_A0A1W2P6W9 [cytoplasm] + Sulfate [lysosome] → Water [lysosome] + Keratan Sulfate I, Degradation Product 24 [lysosome]. N-acetylglucosamine-6-sulfatase, lysosomal (reversible), encoded by Gns. MetaNetX MNXR104216.
- Water [lysosome] + Keratan Sulfate I, Degradation Product 24 [lysosome] + 0.292524 prot_A0A1W2P6W9 [cytoplasm] → Proton [lysosome] + Keratan Sulfate I, Degradation Product 25 [lysosome] + Sulfate [lysosome]. N-acetylglucosamine-6-sulfatase, lysosomal, encoded by Gns. MetaNetX MNXR104216.
- Water [lysosome] + Keratan Sulfate I, Degradation Product 25 [lysosome] + 6.32164 prot_Q3THQ0 [cytoplasm] + 6.38221 prot_Q3TXR9 [cytoplasm] → N-Acetyl-D-Glucosamine [lysosome] + Keratan Sulfate I, Degradation Product 26 [lysosome]. Beta-N-acetylhexosaminidase, lysosomal, encoded by Hexa and Hexb. MetaNetX MNXR101815.
- Water [lysosome] + Keratan Sulfate I, Degradation Product 25 [lysosome] + 6.32164 prot_Q3THQ0 [cytoplasm] → N-Acetyl-D-Glucosamine [lysosome] + Keratan Sulfate I, Degradation Product 26 [lysosome]. Beta-N-acetylhexosaminidase, lysosomal, encoded by Hexa. MetaNetX MNXR101815.
- Water [lysosome] + Keratan Sulfate I, Degradation Product 25 [lysosome] + 6.38221 prot_Q3TXR9 [cytoplasm] → N-Acetyl-D-Glucosamine [lysosome] + Keratan Sulfate I, Degradation Product 26 [lysosome]. Beta-N-acetylhexosaminidase, lysosomal, encoded by Hexb. MetaNetX MNXR101815.
- Proton [lysosome] + Keratan Sulfate I, Degradation Product 28 [lysosome] + 0.292524 prot_A0A1W2P6W9 [cytoplasm] + Sulfate [lysosome] → Water [lysosome] + Keratan Sulfate I, Degradation Product 27 [lysosome]. N-acetylglucosamine-6-sulfatase, lysosomal (reversible), encoded by Gns. MetaNetX MNXR104217.
- Water [lysosome] + Keratan Sulfate I, Degradation Product 27 [lysosome] + 0.292524 prot_A0A1W2P6W9 [cytoplasm] → Proton [lysosome] + Keratan Sulfate I, Degradation Product 28 [lysosome] + Sulfate [lysosome]. N-acetylglucosamine-6-sulfatase, lysosomal, encoded by Gns. MetaNetX MNXR104217.
- Water [lysosome] + Keratan Sulfate I, Degradation Product 28 [lysosome] + 6.32164 prot_Q3THQ0 [cytoplasm] → N-Acetyl-D-Glucosamine [lysosome] + Keratan Sulfate I, Degradation Product 29 [lysosome]. Beta-N-acetylhexosaminidase, lysosomal, encoded by Hexa. MetaNetX MNXR101816.
- Water [lysosome] + Keratan Sulfate I, Degradation Product 28 [lysosome] + 6.38221 prot_Q3TXR9 [cytoplasm] → N-Acetyl-D-Glucosamine [lysosome] + Keratan Sulfate I, Degradation Product 29 [lysosome]. Beta-N-acetylhexosaminidase, lysosomal, encoded by Hexb. MetaNetX MNXR101816.
- Water [lysosome] + Keratan Sulfate I, Degradation Product 28 [lysosome] + 6.32164 prot_Q3THQ0 [cytoplasm] + 6.38221 prot_Q3TXR9 [cytoplasm] → N-Acetyl-D-Glucosamine [lysosome] + Keratan Sulfate I, Degradation Product 29 [lysosome]. Beta-N-acetylhexosaminidase, lysosomal, encoded by Hexa and Hexb. MetaNetX MNXR101816.
- Proton [lysosome] + Keratan Sulfate I, Degradation Product 31 [lysosome] + 0.292524 prot_A0A1W2P6W9 [cytoplasm] + Sulfate [lysosome] → Water [lysosome] + Keratan Sulfate I, Degradation Product 30 [lysosome]. N-acetylglucosamine-6-sulfatase, lysosomal (reversible), encoded by Gns. MetaNetX MNXR104218.
- Water [lysosome] + Keratan Sulfate I, Degradation Product 30 [lysosome] + 0.292524 prot_A0A1W2P6W9 [cytoplasm] → Proton [lysosome] + Keratan Sulfate I, Degradation Product 31 [lysosome] + Sulfate [lysosome]. N-acetylglucosamine-6-sulfatase, lysosomal, encoded by Gns. MetaNetX MNXR104218.
- Water [lysosome] + Keratan Sulfate I, Degradation Product 31 [lysosome] + 6.32164 prot_Q3THQ0 [cytoplasm] → N-Acetyl-D-Glucosamine [lysosome] + Keratan Sulfate I, Degradation Product 32 [lysosome]. Beta-N-acetylhexosaminidase, lysosomal, encoded by Hexa. MetaNetX MNXR101817.
- Water [lysosome] + Keratan Sulfate I, Degradation Product 31 [lysosome] + 6.32164 prot_Q3THQ0 [cytoplasm] + 6.38221 prot_Q3TXR9 [cytoplasm] → N-Acetyl-D-Glucosamine [lysosome] + Keratan Sulfate I, Degradation Product 32 [lysosome]. Beta-N-acetylhexosaminidase, lysosomal, encoded by Hexa and Hexb. MetaNetX MNXR101817.
- Proton [lysosome] + Keratan Sulfate I, Degradation Product 34 [lysosome] + 0.292524 prot_A0A1W2P6W9 [cytoplasm] + Sulfate [lysosome] → Water [lysosome] + Keratan Sulfate I, Degradation Product 33 [lysosome]. N-acetylglucosamine-6-sulfatase, lysosomal (reversible), encoded by Gns. MetaNetX MNXR104220.
- Water [lysosome] + Keratan Sulfate I, Degradation Product 33 [lysosome] + 0.292524 prot_A0A1W2P6W9 [cytoplasm] → Proton [lysosome] + Keratan Sulfate I, Degradation Product 34 [lysosome] + Sulfate [lysosome]. N-acetylglucosamine-6-sulfatase, lysosomal, encoded by Gns. MetaNetX MNXR104220.
- Water [lysosome] + Keratan Sulfate I, Degradation Product 34 [lysosome] + 6.32164 prot_Q3THQ0 [cytoplasm] + 6.38221 prot_Q3TXR9 [cytoplasm] → N-Acetyl-D-Glucosamine [lysosome] + Keratan Sulfate I, Degradation Product 35 [lysosome]. Beta-N-acetylhexosaminidase, lysosomal, encoded by Hexa and Hexb. MetaNetX MNXR101818.
- Water [lysosome] + Keratan Sulfate I, Degradation Product 34 [lysosome] + 6.32164 prot_Q3THQ0 [cytoplasm] → N-Acetyl-D-Glucosamine [lysosome] + Keratan Sulfate I, Degradation Product 35 [lysosome]. Beta-N-acetylhexosaminidase, lysosomal, encoded by Hexa. MetaNetX MNXR101818.
- Water [lysosome] + Keratan Sulfate I, Degradation Product 34 [lysosome] + 6.38221 prot_Q3TXR9 [cytoplasm] → N-Acetyl-D-Glucosamine [lysosome] + Keratan Sulfate I, Degradation Product 35 [lysosome]. Beta-N-acetylhexosaminidase, lysosomal, encoded by Hexb. MetaNetX MNXR101818.
- Proton [lysosome] + Keratan Sulfate I, Degradation Product 37 [lysosome] + 0.292524 prot_A0A1W2P6W9 [cytoplasm] + Sulfate [lysosome] → Water [lysosome] + Keratan Sulfate I, Degradation Product 36 [lysosome]. N-acetylglucosamine-6-sulfatase, lysosomal (reversible), encoded by Gns. MetaNetX MNXR104221.
- Water [lysosome] + Keratan Sulfate I, Degradation Product 36 [lysosome] + 0.292524 prot_A0A1W2P6W9 [cytoplasm] → Proton [lysosome] + Keratan Sulfate I, Degradation Product 37 [lysosome] + Sulfate [lysosome]. N-acetylglucosamine-6-sulfatase, lysosomal, encoded by Gns. MetaNetX MNXR104221.
- Water [lysosome] + Keratan Sulfate I, Degradation Product 37 [lysosome] + 6.32164 prot_Q3THQ0 [cytoplasm] + 6.38221 prot_Q3TXR9 [cytoplasm] → N-Acetyl-D-Glucosamine [lysosome] + Keratan Sulfate I, Degradation Product 38 [lysosome]. Beta-N-acetylhexosaminidase, lysosomal, encoded by Hexa and Hexb. MetaNetX MNXR101820.
- Water [lysosome] + Keratan Sulfate I, Degradation Product 37 [lysosome] + 6.32164 prot_Q3THQ0 [cytoplasm] → N-Acetyl-D-Glucosamine [lysosome] + Keratan Sulfate I, Degradation Product 38 [lysosome]. Beta-N-acetylhexosaminidase, lysosomal, encoded by Hexa. MetaNetX MNXR101820.
- Water [lysosome] + Keratan Sulfate I, Degradation Product 37 [lysosome] + 6.38221 prot_Q3TXR9 [cytoplasm] → N-Acetyl-D-Glucosamine [lysosome] + Keratan Sulfate I, Degradation Product 38 [lysosome]. Beta-N-acetylhexosaminidase, lysosomal, encoded by Hexb. MetaNetX MNXR101820.
- Proton [lysosome] + Keratan Sulfate Ii (Core 2-Linked), Degradation Product 2 [lysosome] + 0.00373726 prot_A2A5J8 [cytoplasm] + 0.00697039 prot_O35657 [cytoplasm] + 0.0114302 prot_Q3TAW7 [cytoplasm] + 0.00901535 prot_Q571E4 [cytoplasm] + Sulfate [lysosome] → Water [lysosome] + Keratan Sulfate Ii (Core 2-Linked), Degradation Product 1 [lysosome]. Galactose-6-sulfate sulfatase, lysosomal (reversible), encoded by Ctsa and Glb1 and Galns and Neu1. MetaNetX MNXR104222.
- Water [lysosome] + Keratan Sulfate Ii (Core 2-Linked), Degradation Product 1 [lysosome] + 0.00373726 prot_A2A5J8 [cytoplasm] + 0.00697039 prot_O35657 [cytoplasm] + 0.0114302 prot_Q3TAW7 [cytoplasm] + 0.00901535 prot_Q571E4 [cytoplasm] → Proton [lysosome] + Keratan Sulfate Ii (Core 2-Linked), Degradation Product 2 [lysosome] + Sulfate [lysosome]. Galactose-6-sulfate sulfatase, lysosomal, encoded by Ctsa and Glb1 and Galns and Neu1. MetaNetX MNXR104222.
- 2 Water [lysosome] + Keratan Sulfate Ii (Core 2-Linked), Degradation Product 2 [lysosome] + 0.00373726 prot_A2A5J8 [cytoplasm] + 0.00697039 prot_O35657 [cytoplasm] + 0.0114302 prot_Q3TAW7 [cytoplasm] + 0.00901535 prot_Q571E4 [cytoplasm] → 2 D-Galactose [lysosome] + Keratan Sulfate Ii (Core 2-Linked), Degradation Product 3 [lysosome]. Beta-galactosidase, lysosomal, encoded by Ctsa and Glb1 and Galns and Neu1. MetaNetX MNXR99940.
- 2 Water [lysosome] + Keratan Sulfate Ii (Core 2-Linked), Degradation Product 3 [lysosome] + 6.32164 prot_Q3THQ0 [cytoplasm] → N-Acetyl-D-Glucosamine [lysosome] + Proton [lysosome] + Keratan Sulfate Ii (Core 2-Linked), Degradation Product 5 [lysosome] + Sulfate [lysosome]. Beta-N-acetylhexosaminidase A, lysosomal, encoded by Hexa. MetaNetX MNXR101847.
- Water [lysosome] + Keratan Sulfate Ii (Core 2-Linked), Degradation Product 5 [lysosome] + 0.00373726 prot_A2A5J8 [cytoplasm] + 0.00697039 prot_O35657 [cytoplasm] + 0.0114302 prot_Q3TAW7 [cytoplasm] + 0.00901535 prot_Q571E4 [cytoplasm] → D-Galactose [lysosome] + Keratan Sulfate Ii (Core 2-Linked), Degradation Product 6 [lysosome]. Beta-galactosidase, lysosomal, encoded by Ctsa and Glb1 and Galns and Neu1. MetaNetX MNXR99941.
- 2 Water [lysosome] + Keratan Sulfate Ii (Core 2-Linked), Degradation Product 6 [lysosome] + 6.32164 prot_Q3THQ0 [cytoplasm] → N-Acetyl-D-Glucosamine [lysosome] + Proton [lysosome] + Keratan Sulfate Ii (Core 2-Linked), Degradation Product 8 [lysosome] + Sulfate [lysosome]. Beta-N-acetylhexosaminidase A, lysosomal, encoded by Hexa. MetaNetX MNXR101848.
- Water [lysosome] + Keratan Sulfate Ii (Core 2-Linked), Degradation Product 8 [lysosome] + 0.00373726 prot_A2A5J8 [cytoplasm] + 0.00697039 prot_O35657 [cytoplasm] + 0.0114302 prot_Q3TAW7 [cytoplasm] + 0.00901535 prot_Q571E4 [cytoplasm] → D-Galactose [lysosome] + Keratan Sulfate Ii (Core 2-Linked), Degradation Product 9 [lysosome]. Beta-galactosidase, lysosomal, encoded by Ctsa and Glb1 and Galns and Neu1. MetaNetX MNXR99942.
- Water [lysosome] + Keratan Sulfate Ii (Core 2-Linked), Degradation Product 9 [lysosome] + 6.32164 prot_Q3THQ0 [cytoplasm] + 6.38221 prot_Q3TXR9 [cytoplasm] → N-Acetyl-D-Glucosamine [lysosome] + F1Alpha [lysosome]. Beta-N-acetylhexosaminidase, lysosomal, encoded by Hexa and Hexb. MetaNetX MNXR101825.
- F1Alpha [lysosome] + Water [lysosome] + 0.0268915 prot_A2A5J8 [cytoplasm] + 0.0501556 prot_O35657 [cytoplasm] + 0.0822459 prot_Q3TAW7 [cytoplasm] + 0.0648701 prot_Q571E4 [cytoplasm] → Core 6 [lysosome] + D-Galactose [lysosome]. Beta-galactosidase, lysosomal, encoded by Ctsa and Glb1 and Galns and Neu1. MetaNetX MNXR99943.
- Core 6 [lysosome] + Water [lysosome] + 0.915963 prot_standard [cytoplasm] → Tn Antigen [lysosome] + N-Acetyl-D-Glucosamine [lysosome]. N-acetylglucosaminidase, lysosomal, no gene assigned. MetaNetX MNXR101903.
- Tn Antigen [lysosome] + Proton [lysosome] + 0.804959 prot_Q9QWR8 [cytoplasm] + Uridine Diphosphate [lysosome] → Protein-Linked Serine Residue (Glycosaminoglycan Attachment Site) [lysosome] + Uridine-5'-Diphosphate-N-Acetyl-D-Galactosamine [lysosome]. Alpha-N-Acetylgalactosaminidase, encoded by Naga.
- Tn Antigen [lysosome] + Proton [lysosome] + 0.804959 prot_Q9QWR8 [cytoplasm] + Uridine Diphosphate [lysosome] → Protein-Linked Serine Or Threonine Residue (O-Glycosylation Site) [lysosome] + Uridine-5'-Diphosphate-N-Acetyl-D-Galactosamine [lysosome]. N-acetylgalactosaminidase, alpha-, encoded by Naga. MetaNetX MNXR100001.
- F1Alpha [lysosome] + Water [lysosome] + 0.0268915 prot_A2A5J8 [cytoplasm] + 0.0822459 prot_Q3TAW7 [cytoplasm] → Core 6 [lysosome] + D-Galactose [lysosome]. Beta-galactosidase, lysosomal, encoded by Ctsa and Glb1. MetaNetX MNXR99943.
- Water [lysosome] + Keratan Sulfate Ii (Core 2-Linked), Degradation Product 9 [lysosome] + 6.32164 prot_Q3THQ0 [cytoplasm] → N-Acetyl-D-Glucosamine [lysosome] + F1Alpha [lysosome]. Beta-N-acetylhexosaminidase, lysosomal, encoded by Hexa. MetaNetX MNXR101825.
- Water [lysosome] + Keratan Sulfate Ii (Core 2-Linked), Degradation Product 9 [lysosome] + 6.38221 prot_Q3TXR9 [cytoplasm] → N-Acetyl-D-Glucosamine [lysosome] + F1Alpha [lysosome]. Beta-N-acetylhexosaminidase, lysosomal, encoded by Hexb. MetaNetX MNXR101825.
- Water [lysosome] + Keratan Sulfate Ii (Core 2-Linked), Degradation Product 8 [lysosome] + 0.00373726 prot_A2A5J8 [cytoplasm] + 0.0114302 prot_Q3TAW7 [cytoplasm] → D-Galactose [lysosome] + Keratan Sulfate Ii (Core 2-Linked), Degradation Product 9 [lysosome]. Beta-galactosidase, lysosomal, encoded by Ctsa and Glb1. MetaNetX MNXR99942.
- Proton [lysosome] + Keratan Sulfate Ii (Core 2-Linked), Degradation Product 4 [lysosome] + 0.292524 prot_A0A1W2P6W9 [cytoplasm] + Sulfate [lysosome] → Water [lysosome] + Keratan Sulfate Ii (Core 2-Linked), Degradation Product 3 [lysosome]. N-acetylglucosamine-6-sulfatase, lysosomal (reversible), encoded by Gns. MetaNetX MNXR104223.
- 2 Water [lysosome] + Keratan Sulfate Ii (Core 2-Linked), Degradation Product 3 [lysosome] + 6.32164 prot_Q3THQ0 [cytoplasm] + 6.38221 prot_Q3TXR9 [cytoplasm] → N-Acetyl-D-Glucosamine [lysosome] + Proton [lysosome] + Keratan Sulfate Ii (Core 2-Linked), Degradation Product 5 [lysosome] + Sulfate [lysosome]. Beta-N-acetylhexosaminidase A, lysosomal, encoded by Hexa and Hexb. MetaNetX MNXR101847.
- Water [lysosome] + Keratan Sulfate Ii (Core 2-Linked), Degradation Product 5 [lysosome] + 0.00373726 prot_A2A5J8 [cytoplasm] + 0.0114302 prot_Q3TAW7 [cytoplasm] → D-Galactose [lysosome] + Keratan Sulfate Ii (Core 2-Linked), Degradation Product 6 [lysosome]. Beta-galactosidase, lysosomal, encoded by Ctsa and Glb1. MetaNetX MNXR99941.
- 2 Water [lysosome] + Keratan Sulfate Ii (Core 2-Linked), Degradation Product 6 [lysosome] + 6.32164 prot_Q3THQ0 [cytoplasm] + 6.38221 prot_Q3TXR9 [cytoplasm] → N-Acetyl-D-Glucosamine [lysosome] + Proton [lysosome] + Keratan Sulfate Ii (Core 2-Linked), Degradation Product 8 [lysosome] + Sulfate [lysosome]. Beta-N-acetylhexosaminidase A, lysosomal, encoded by Hexa and Hexb. MetaNetX MNXR101848.
- Proton [lysosome] + Keratan Sulfate Ii (Core 2-Linked), Degradation Product 7 [lysosome] + 0.292524 prot_A0A1W2P6W9 [cytoplasm] + Sulfate [lysosome] → Water [lysosome] + Keratan Sulfate Ii (Core 2-Linked), Degradation Product 6 [lysosome]. N-acetylglucosamine-6-sulfatase, lysosomal (reversible), encoded by Gns. MetaNetX MNXR104224.
- Water [lysosome] + Keratan Sulfate Ii (Core 2-Linked), Degradation Product 6 [lysosome] + 0.292524 prot_A0A1W2P6W9 [cytoplasm] → Proton [lysosome] + Keratan Sulfate Ii (Core 2-Linked), Degradation Product 7 [lysosome] + Sulfate [lysosome]. N-acetylglucosamine-6-sulfatase, lysosomal, encoded by Gns. MetaNetX MNXR104224.
- Water [lysosome] + Keratan Sulfate Ii (Core 2-Linked), Degradation Product 7 [lysosome] + 6.32164 prot_Q3THQ0 [cytoplasm] → N-Acetyl-D-Glucosamine [lysosome] + Keratan Sulfate Ii (Core 2-Linked), Degradation Product 8 [lysosome]. Beta-N-acetylhexosaminidase, lysosomal, encoded by Hexa. MetaNetX MNXR101824.
- Water [lysosome] + Keratan Sulfate Ii (Core 2-Linked), Degradation Product 7 [lysosome] + 6.38221 prot_Q3TXR9 [cytoplasm] → N-Acetyl-D-Glucosamine [lysosome] + Keratan Sulfate Ii (Core 2-Linked), Degradation Product 8 [lysosome]. Beta-N-acetylhexosaminidase, lysosomal, encoded by Hexb. MetaNetX MNXR101824.
- Water [lysosome] + Keratan Sulfate Ii (Core 2-Linked), Degradation Product 7 [lysosome] + 6.32164 prot_Q3THQ0 [cytoplasm] + 6.38221 prot_Q3TXR9 [cytoplasm] → N-Acetyl-D-Glucosamine [lysosome] + Keratan Sulfate Ii (Core 2-Linked), Degradation Product 8 [lysosome]. Beta-N-acetylhexosaminidase, lysosomal, encoded by Hexa and Hexb. MetaNetX MNXR101824.
- Proton [lysosome] + Keratan Sulfate Ii (Core 4-Linked), Degradation Product 2 [lysosome] + 0.00373726 prot_A2A5J8 [cytoplasm] + 0.00697039 prot_O35657 [cytoplasm] + 0.0114302 prot_Q3TAW7 [cytoplasm] + 0.00901535 prot_Q571E4 [cytoplasm] + Sulfate [lysosome] → Water [lysosome] + Keratan Sulfate Ii (Core 4-Linked), Degradation Product 1 [lysosome]. Galactose-6-sulfate sulfatase, lysosomal (reversible), encoded by Ctsa and Glb1 and Galns and Neu1. MetaNetX MNXR104225.
- Water [lysosome] + Keratan Sulfate Ii (Core 4-Linked), Degradation Product 1 [lysosome] + 0.00373726 prot_A2A5J8 [cytoplasm] + 0.00697039 prot_O35657 [cytoplasm] + 0.0114302 prot_Q3TAW7 [cytoplasm] + 0.00901535 prot_Q571E4 [cytoplasm] → Proton [lysosome] + Keratan Sulfate Ii (Core 4-Linked), Degradation Product 2 [lysosome] + Sulfate [lysosome]. Galactose-6-sulfate sulfatase, lysosomal, encoded by Ctsa and Glb1 and Galns and Neu1. MetaNetX MNXR104225.
- 2 Water [lysosome] + Keratan Sulfate Ii (Core 4-Linked), Degradation Product 2 [lysosome] + 0.00373726 prot_A2A5J8 [cytoplasm] + 0.00697039 prot_O35657 [cytoplasm] + 0.0114302 prot_Q3TAW7 [cytoplasm] + 0.00901535 prot_Q571E4 [cytoplasm] → 2 D-Galactose [lysosome] + Keratan Sulfate Ii (Core 4-Linked), Degradation Product 3 [lysosome]. Beta-galactosidase, lysosomal, encoded by Ctsa and Glb1 and Galns and Neu1. MetaNetX MNXR99945.
- 3 Water [lysosome] + Keratan Sulfate Ii (Core 4-Linked), Degradation Product 3 [lysosome] + 6.32164 prot_Q3THQ0 [cytoplasm] → 2 N-Acetyl-D-Glucosamine [lysosome] + Proton [lysosome] + Keratan Sulfate Ii (Core 2-Linked), Degradation Product 5 [lysosome] + Sulfate [lysosome]. Beta-N-acetylhexosaminidase A, lysosomal, encoded by Hexa. MetaNetX MNXR101849.
- Proton [lysosome] + Keratan Sulfate Ii (Core 4-Linked), Degradation Product 4 [lysosome] + 0.292524 prot_A0A1W2P6W9 [cytoplasm] + Sulfate [lysosome] → Water [lysosome] + Keratan Sulfate Ii (Core 4-Linked), Degradation Product 3 [lysosome]. N-acetylglucosamine-6-sulfatase, lysosomal (reversible), encoded by Gns. MetaNetX MNXR104226.
- 3 Water [lysosome] + Keratan Sulfate Ii (Core 4-Linked), Degradation Product 3 [lysosome] + 6.32164 prot_Q3THQ0 [cytoplasm] + 6.38221 prot_Q3TXR9 [cytoplasm] → 2 N-Acetyl-D-Glucosamine [lysosome] + Proton [lysosome] + Keratan Sulfate Ii (Core 2-Linked), Degradation Product 5 [lysosome] + Sulfate [lysosome]. Beta-N-acetylhexosaminidase A, lysosomal, encoded by Hexa and Hexb. MetaNetX MNXR101849.
- Water [lysosome] + Keratan Sulfate Ii (Core 4-Linked), Degradation Product 3 [lysosome] + 0.292524 prot_A0A1W2P6W9 [cytoplasm] → Proton [lysosome] + Keratan Sulfate Ii (Core 4-Linked), Degradation Product 4 [lysosome] + Sulfate [lysosome]. N-acetylglucosamine-6-sulfatase, lysosomal, encoded by Gns. MetaNetX MNXR104226.
- 2 Water [lysosome] + Keratan Sulfate Ii (Core 4-Linked), Degradation Product 4 [lysosome] + 6.32164 prot_Q3THQ0 [cytoplasm] + 6.38221 prot_Q3TXR9 [cytoplasm] → 2 N-Acetyl-D-Glucosamine [lysosome] + Keratan Sulfate Ii (Core 2-Linked), Degradation Product 5 [lysosome]. Beta-N-acetylhexosaminidase, lysosomal, encoded by Hexa and Hexb. MetaNetX MNXR101826.
- 2 Water [lysosome] + Keratan Sulfate Ii (Core 4-Linked), Degradation Product 4 [lysosome] + 6.32164 prot_Q3THQ0 [cytoplasm] → 2 N-Acetyl-D-Glucosamine [lysosome] + Keratan Sulfate Ii (Core 2-Linked), Degradation Product 5 [lysosome]. Beta-N-acetylhexosaminidase, lysosomal, encoded by Hexa. MetaNetX MNXR101826.
- 2 Water [lysosome] + Keratan Sulfate Ii (Core 4-Linked), Degradation Product 4 [lysosome] + 6.38221 prot_Q3TXR9 [cytoplasm] → 2 N-Acetyl-D-Glucosamine [lysosome] + Keratan Sulfate Ii (Core 2-Linked), Degradation Product 5 [lysosome]. Beta-N-acetylhexosaminidase, lysosomal, encoded by Hexb. MetaNetX MNXR101826.
- 2 Water [lysosome] + Keratan Sulfate Ii (Core 4-Linked), Degradation Product 2 [lysosome] + 0.00373726 prot_A2A5J8 [cytoplasm] + 0.0114302 prot_Q3TAW7 [cytoplasm] → 2 D-Galactose [lysosome] + Keratan Sulfate Ii (Core 4-Linked), Degradation Product 3 [lysosome]. Beta-galactosidase, lysosomal, encoded by Ctsa and Glb1. MetaNetX MNXR99945.
- Water [lysosome] + Keratan Sulfate Ii (Core 2-Linked), Degradation Product 3 [lysosome] + 0.292524 prot_A0A1W2P6W9 [cytoplasm] → Proton [lysosome] + Keratan Sulfate Ii (Core 2-Linked), Degradation Product 4 [lysosome] + Sulfate [lysosome]. N-acetylglucosamine-6-sulfatase, lysosomal, encoded by Gns. MetaNetX MNXR104223.
- Water [lysosome] + Keratan Sulfate Ii (Core 2-Linked), Degradation Product 4 [lysosome] + 6.32164 prot_Q3THQ0 [cytoplasm] + 6.38221 prot_Q3TXR9 [cytoplasm] → N-Acetyl-D-Glucosamine [lysosome] + Keratan Sulfate Ii (Core 2-Linked), Degradation Product 5 [lysosome]. Beta-N-acetylhexosaminidase, lysosomal, encoded by Hexa and Hexb. MetaNetX MNXR101823.
- Water [lysosome] + Keratan Sulfate Ii (Core 2-Linked), Degradation Product 4 [lysosome] + 6.32164 prot_Q3THQ0 [cytoplasm] → N-Acetyl-D-Glucosamine [lysosome] + Keratan Sulfate Ii (Core 2-Linked), Degradation Product 5 [lysosome]. Beta-N-acetylhexosaminidase, lysosomal, encoded by Hexa. MetaNetX MNXR101823.
- Water [lysosome] + Keratan Sulfate Ii (Core 2-Linked), Degradation Product 4 [lysosome] + 6.38221 prot_Q3TXR9 [cytoplasm] → N-Acetyl-D-Glucosamine [lysosome] + Keratan Sulfate Ii (Core 2-Linked), Degradation Product 5 [lysosome]. Beta-N-acetylhexosaminidase, lysosomal, encoded by Hexb. MetaNetX MNXR101823.
- 2 Water [lysosome] + Keratan Sulfate Ii (Core 2-Linked), Degradation Product 2 [lysosome] + 0.00373726 prot_A2A5J8 [cytoplasm] + 0.0114302 prot_Q3TAW7 [cytoplasm] → 2 D-Galactose [lysosome] + Keratan Sulfate Ii (Core 2-Linked), Degradation Product 3 [lysosome]. Beta-galactosidase, lysosomal, encoded by Ctsa and Glb1. MetaNetX MNXR99940.
- Water [lysosome] + Keratan Sulfate I, Degradation Product 6 [lysosome] + 0.292524 prot_A0A1W2P6W9 [cytoplasm] → Proton [lysosome] + Keratan Sulfate I, Degradation Product 7 [lysosome] + Sulfate [lysosome]. N-acetylglucosamine-6-sulfatase, lysosomal, encoded by Gns. MetaNetX MNXR104210.
- 2 Water [lysosome] + Keratan Sulfate I, Degradation Product 7 [lysosome] + 6.32164 prot_Q3THQ0 [cytoplasm] → 2 N-Acetyl-D-Glucosamine [lysosome] + Keratan Sulfate I, Degradation Product 8 [lysosome]. Beta-N-acetylhexosaminidase, lysosomal, encoded by Hexa. MetaNetX MNXR101809.
- 2 Water [lysosome] + Keratan Sulfate I, Degradation Product 7 [lysosome] + 6.38221 prot_Q3TXR9 [cytoplasm] → 2 N-Acetyl-D-Glucosamine [lysosome] + Keratan Sulfate I, Degradation Product 8 [lysosome]. Beta-N-acetylhexosaminidase, lysosomal, encoded by Hexb. MetaNetX MNXR101809.
- 2 Water [lysosome] + Keratan Sulfate I, Degradation Product 7 [lysosome] + 6.32164 prot_Q3THQ0 [cytoplasm] + 6.38221 prot_Q3TXR9 [cytoplasm] → 2 N-Acetyl-D-Glucosamine [lysosome] + Keratan Sulfate I, Degradation Product 8 [lysosome]. Beta-N-acetylhexosaminidase, lysosomal, encoded by Hexa and Hexb. MetaNetX MNXR101809.
- 2 Water [lysosome] + Keratan Sulfate I, Degradation Product 5 [lysosome] + 0.00373726 prot_A2A5J8 [cytoplasm] + 0.0114302 prot_Q3TAW7 [cytoplasm] → 2 D-Galactose [lysosome] + Keratan Sulfate I, Degradation Product 6 [lysosome]. Beta-galactosidase, lysosomal, encoded by Ctsa and Glb1. MetaNetX MNXR99946.
- Water [lysosome] + Keratan Sulfate Ii (Core 2-Linked) [lysosome] + 0.00373726 prot_A2A5J8 [cytoplasm] + 0.00697039 prot_O35657 [cytoplasm] + 0.0114302 prot_Q3TAW7 [cytoplasm] + 0.00901535 prot_Q571E4 [cytoplasm] → N-Acetylneuraminate [lysosome] + Keratan Sulfate Ii (Core 2-Linked), Degradation Product 1 [lysosome]. Sialidase, lysosomal, encoded by Ctsa and Glb1 and Galns and Neu1. MetaNetX MNXR104387.
- Water [lysosome] + Keratan Sulfate Ii (Core 4-Linked) [lysosome] + 0.00373726 prot_A2A5J8 [cytoplasm] + 0.00697039 prot_O35657 [cytoplasm] + 0.0114302 prot_Q3TAW7 [cytoplasm] + 0.00901535 prot_Q571E4 [cytoplasm] → N-Acetylneuraminate [lysosome] + Keratan Sulfate Ii (Core 4-Linked), Degradation Product 1 [lysosome]. Sialidase, lysosomal, encoded by Ctsa and Glb1 and Galns and Neu1. MetaNetX MNXR104388.